AGORA2 Escherichia coli O104 H4 str 11 02092: Transport, periplasmatic (part 1 of 6)
Organism: Escherichia coli O104 H4 str 11 02092
1159 reactions.

- 1,5-Diaminopentane [extracellular space] <=> 1,5-Diaminopentane [periplasm]. 1,5-Diaminopentane diffusion extracellular to periplasm, no gene assigned.
- 1,5-Diaminopentane [cytosol] + proton [periplasm] + L-lysine [periplasm] <=> 1,5-Diaminopentane [periplasm] + proton [cytosol] + L-lysine [cytosol]. Lysine/Cadaverine antiporter, periplasmatic, no gene assigned.
- proton [periplasm] + L-lysine [periplasm] <=> proton [cytosol] + L-lysine [cytosol]. L-lysine reversible transport via proton symport, periplasmatic, no gene assigned.
- proton [periplasm] + L-lysine [cytosol] => proton [cytosol] + L-lysine [periplasm]. L-lysine transport out via proton antiport (cytoplasm to extracellular), periplasmatic, no gene assigned.
- L-lysine [extracellular space] <=> L-lysine [periplasm]. L-lysine diffusion extracellular to periplasm, no gene assigned.
- 1,5-Diaminopentane [cytosol] => 1,5-Diaminopentane [periplasm]. 1,5-Diaminopentane (cadaverine) export, periplasmatic, no gene assigned.
- 1-hydroxy S-ibuprofen-glucuronide [extracellular space] <=> 1-hydroxy S-ibuprofen-glucuronide [periplasm]. 1-hydroxy S-ibuprofen-glucuronide diffusion extracellular to periplasm, no gene assigned.
- 1-hydroxy S-ibuprofen-glucuronide [periplasm] + proton [periplasm] => 1-hydroxy S-ibuprofen-glucuronide [cytosol] + proton [cytosol]. Glucuronate transport in via proton symport (in),1-hydroxy S-ibuprofen-glucuronide, periplasmatic, no gene assigned.
- 1-hydroxy S-ibuprofen [cytosol] => 1-hydroxy S-ibuprofen [periplasm]. beta-glucuronidase reaction product export,1-hydroxy S-ibuprofen, periplasmatic, no gene assigned.
- 1-hydroxy S-ibuprofen [extracellular space] <=> 1-hydroxy S-ibuprofen [periplasm]. 1-hydroxy S-ibuprofen diffusion extracellular to periplasm, no gene assigned.
- 1-OH-midazolam-glucuronide [extracellular space] <=> 1-OH-midazolam-glucuronide [periplasm]. 1-OH-midazolam-glucuronide diffusion extracellular to periplasm, no gene assigned.
- 1-OH-midazolam-glucuronide [periplasm] + proton [periplasm] => 1-OH-midazolam-glucuronide [cytosol] + proton [cytosol]. Glucuronate transport in via proton symport 1-OH-midazolam-glucuronide, periplasmatic, no gene assigned.
- 1-OH-midazolam [cytosol] => 1-OH-midazolam [periplasm]. beta-glucuronidase reaction product export 1-OH-midazolam, periplasmatic, no gene assigned.
- 1-OH-midazolam [extracellular space] <=> 1-OH-midazolam [periplasm]. 1-OH-midazolam diffusion extracellular to periplasm, no gene assigned.
- 2-Dehydro-3-deoxy-D-gluconate [extracellular space] <=> 2-Dehydro-3-deoxy-D-gluconate [periplasm]. 2-Dehydro-3-deoxy-D-gluconate diffusion extracellular to periplasm, no gene assigned.
- 2-Dehydro-3-deoxy-D-gluconate [periplasm] + proton [periplasm] <=> 2-Dehydro-3-deoxy-D-gluconate [cytosol] + proton [cytosol]. 2-dehydro-3-deoxy-D-gluconate transport via proton symport, reversible, periplasmatic, no gene assigned.
- 2-Demethylmenaquinone 8 [extracellular space] <=> 2-Demethylmenaquinone 8 [periplasm]. 2-Demethylmenaquinone 8 diffusion extracellular to periplasm, no gene assigned.
- 2-Demethylmenaquinone 8 [periplasm] + ATP [cytosol] + Water [cytosol] => 2-Demethylmenaquinone 8 [cytosol] + ADP [cytosol] + proton [cytosol] + hydrogenphosphate [cytosol]. 2-Demethylmenaquinone 8 uptake via ABC transporter, periplasmatic, no gene assigned.
- 2-hydroxy-atorvastatin-acyl-glucuronide [extracellular space] <=> 2-hydroxy-atorvastatin-acyl-glucuronide [periplasm]. 2-hydroxy-atorvastatin-acyl-glucuronide diffusion extracellular to periplasm, no gene assigned.
- 2-hydroxy-atorvastatin-acyl-glucuronide [periplasm] + proton [periplasm] => 2-hydroxy-atorvastatin-acyl-glucuronide [cytosol] + proton [cytosol]. Glucuronate transport in via proton symport 2-hydroxy-atorvastatin-acyl-glucuronide, periplasmatic, no gene assigned.
- 2-hydroxy-atorvastatin-acid / ortho-hydroxy-atorvastatin acid [cytosol] => 2-hydroxy-atorvastatin-acid / ortho-hydroxy-atorvastatin acid [periplasm]. beta-glucuronidase reaction product export 2-hydroxy-atorvastatin-acid / ortho-hydroxy-atorvastatin acid, periplasmatic, no gene assigned.
- 2-hydroxy-atorvastatin-acid / ortho-hydroxy-atorvastatin acid [extracellular space] <=> 2-hydroxy-atorvastatin-acid / ortho-hydroxy-atorvastatin acid [periplasm]. 2-hydroxy-atorvastatin-acid / ortho-hydroxy-atorvastatin acid diffusion extracellular to periplasm, no gene assigned.
- 2-hydroxy-atorvastatin-lactone-glucuronide [extracellular space] <=> 2-hydroxy-atorvastatin-lactone-glucuronide [periplasm]. 2-hydroxy-atorvastatin-lactone-glucuronide diffusion extracellular to periplasm, no gene assigned.
- 2-hydroxy-atorvastatin-lactone-glucuronide [periplasm] + proton [periplasm] => 2-hydroxy-atorvastatin-lactone-glucuronide [cytosol] + proton [cytosol]. Glucuronate transport in via proton symport 2-hydroxy-atorvastatin-lactone-glucuronide, periplasmatic, no gene assigned.
- 2-hydroxy-atorvastatin-lactone / ortho-hydroxy-atorvastatin lactone [cytosol] => 2-hydroxy-atorvastatin-lactone / ortho-hydroxy-atorvastatin lactone [periplasm]. beta-glucuronidase reaction product export 2-hydroxy-atorvastatin-lactone / ortho-hydroxy-atorvastatin lactone, periplasmatic, no gene assigned.
- 2-hydroxy-atorvastatin-lactone / ortho-hydroxy-atorvastatin lactone [extracellular space] <=> 2-hydroxy-atorvastatin-lactone / ortho-hydroxy-atorvastatin lactone [periplasm]. 2-hydroxy-atorvastatin-lactone / ortho-hydroxy-atorvastatin lactone diffusion extracellular to periplasm, no gene assigned.
- 2-hydroxy S-ibuprofen-glucuronide [extracellular space] <=> 2-hydroxy S-ibuprofen-glucuronide [periplasm]. 2-hydroxy S-ibuprofen-glucuronide diffusion extracellular to periplasm, no gene assigned.
- 2-hydroxy S-ibuprofen-glucuronide [periplasm] + proton [periplasm] => 2-hydroxy S-ibuprofen-glucuronide [cytosol] + proton [cytosol]. Glucuronate transport in via proton symport (in),2-hydroxy S-ibuprofen-glucuronide, periplasmatic, no gene assigned.
- 2-hydroxy-S-ibuprofen [cytosol] => 2-hydroxy-S-ibuprofen [periplasm]. beta-glucuronidase reaction product export,2-hydroxy-S-ibuprofen, periplasmatic, no gene assigned.
- 2-hydroxy-S-ibuprofen [extracellular space] <=> 2-hydroxy-S-ibuprofen [periplasm]. 2-hydroxy-S-ibuprofen diffusion extracellular to periplasm, no gene assigned.
- 2-Oxobutanoate [extracellular space] <=> 2-Oxobutanoate [periplasm]. 2-Oxobutanoate diffusion extracellular to periplasm, no gene assigned.
- 2-Oxobutanoate [periplasm] + proton [periplasm] <=> 2-Oxobutanoate [cytosol] + proton [cytosol]. 2-Oxobutanoate transport via proton symport, reversible, periplasmatic, no gene assigned.
- 2-Hydroxy Carbamazepine Glucuronide [extracellular space] <=> 2-Hydroxy Carbamazepine Glucuronide [periplasm]. 2-Hydroxy Carbamazepine Glucuronide diffusion extracellular to periplasm, no gene assigned.
- 2-Hydroxy Carbamazepine Glucuronide [periplasm] + proton [periplasm] => 2-Hydroxy Carbamazepine Glucuronide [cytosol] + proton [cytosol]. Glucuronate transport in via proton symport 2-Hydroxy Carbamazepine Glucuronide, periplasmatic, no gene assigned.
- 2-Hydroxycarbamazepine [cytosol] => 2-Hydroxycarbamazepine [periplasm]. beta-glucuronidase reaction product export 2-Hydroxycarbamazepine, periplasmatic, no gene assigned.
- 2-Hydroxycarbamazepine [extracellular space] <=> 2-Hydroxycarbamazepine [periplasm]. 2-Hydroxycarbamazepine diffusion extracellular to periplasm, no gene assigned.
- 2-Hydroxymetronidazole Glucuronide [extracellular space] <=> 2-Hydroxymetronidazole Glucuronide [periplasm]. 2-Hydroxymetronidazole Glucuronide diffusion extracellular to periplasm, no gene assigned.
- 2-Hydroxymetronidazole Glucuronide [periplasm] + proton [periplasm] => 2-Hydroxymetronidazole Glucuronide [cytosol] + proton [cytosol]. Glucuronate transport in via proton symport 2-Hydroxymetronidazole Glucuronide, periplasmatic, no gene assigned.
- 2-Hydroxymetronidazole [cytosol] => 2-Hydroxymetronidazole [periplasm]. beta-glucuronidase reaction product export 2-Hydroxymetronidazole, periplasmatic, no gene assigned.
- 2-Hydroxymetronidazole [extracellular space] <=> 2-Hydroxymetronidazole [periplasm]. 2-Hydroxymetronidazole diffusion extracellular to periplasm, no gene assigned.
- L-dopa [extracellular space] <=> L-dopa [periplasm]. L-dopa diffusion extracellular to periplasm, no gene assigned.
- L-dopa [periplasm] + Dopamine [cytosol] <=> L-dopa [cytosol] + Dopamine [periplasm]. L-Dopa/Dopamine antiport, periplasmatic, no gene assigned.
- Dopamine [extracellular space] <=> Dopamine [periplasm]. Dopamine diffusion extracellular to periplasm, no gene assigned.
- 3-hydroxy S-ibuprofen-glucuronide [extracellular space] <=> 3-hydroxy S-ibuprofen-glucuronide [periplasm]. 3-hydroxy S-ibuprofen-glucuronide diffusion extracellular to periplasm, no gene assigned.
- 3-hydroxy S-ibuprofen-glucuronide [periplasm] + proton [periplasm] => 3-hydroxy S-ibuprofen-glucuronide [cytosol] + proton [cytosol]. Glucuronate transport in via proton symport (in),3-hydroxy S-ibuprofen-glucuronide, periplasmatic, no gene assigned.
- 3-hydroxy S-ibuprofen [cytosol] => 3-hydroxy S-ibuprofen [periplasm]. beta-glucuronidase reaction product export,3-hydroxy S-ibuprofen, periplasmatic, no gene assigned.
- 3-hydroxy S-ibuprofen [extracellular space] <=> 3-hydroxy S-ibuprofen [periplasm]. 3-hydroxy S-ibuprofen diffusion extracellular to periplasm, no gene assigned.
- 3-methoxy-acetaminophen [cytosol] => 3-methoxy-acetaminophen [periplasm]. beta-glucuronidase reaction product export 3-methoxy-acetaminophen, periplasmatic, no gene assigned.
- 3-methoxy-acetaminophen [extracellular space] <=> 3-methoxy-acetaminophen [periplasm]. 3-methoxy-acetaminophen diffusion extracellular to periplasm, no gene assigned.
- 3-Hydroxy Carbamazepine Glucuronide [extracellular space] <=> 3-Hydroxy Carbamazepine Glucuronide [periplasm]. 3-Hydroxy Carbamazepine Glucuronide diffusion extracellular to periplasm, no gene assigned.
- 3-Hydroxy Carbamazepine Glucuronide [periplasm] + proton [periplasm] => 3-Hydroxy Carbamazepine Glucuronide [cytosol] + proton [cytosol]. Glucuronate transport in via proton symport 3-Hydroxy Carbamazepine Glucuronide, periplasmatic, no gene assigned.
- 3-Hydroxycarbamazepine [cytosol] => 3-Hydroxycarbamazepine [periplasm]. beta-glucuronidase reaction product export 3-Hydroxycarbamazepine, periplasmatic, no gene assigned.
- 3-Hydroxycarbamazepine [extracellular space] <=> 3-Hydroxycarbamazepine [periplasm]. 3-Hydroxycarbamazepine diffusion extracellular to periplasm, no gene assigned.
- 3-Hydroxydesloratadine Glucuronide [extracellular space] <=> 3-Hydroxydesloratadine Glucuronide [periplasm]. 3-Hydroxydesloratadine Glucuronide diffusion extracellular to periplasm, no gene assigned.
- 3-Hydroxydesloratadine Glucuronide [periplasm] + proton [periplasm] => 3-Hydroxydesloratadine Glucuronide [cytosol] + proton [cytosol]. Glucuronate transport in via proton symport 3-Hydroxydesloratadine Glucuronide, periplasmatic, no gene assigned.
- 3-Hydroxydesloratadine [cytosol] => 3-Hydroxydesloratadine [periplasm]. beta-glucuronidase reaction product export 3-Hydroxydesloratadine, periplasmatic, no gene assigned.
- 3-Hydroxydesloratadine [extracellular space] <=> 3-Hydroxydesloratadine [periplasm]. 3-Hydroxydesloratadine diffusion extracellular to periplasm, no gene assigned.
- 3-Hydroxy N-Desethylamiodarone Glucuronide (3-Hydroxy_MDEA_Glc) (M15) [extracellular space] <=> 3-Hydroxy N-Desethylamiodarone Glucuronide (3-Hydroxy_MDEA_Glc) (M15) [periplasm]. 3-Hydroxy N-Desethylamiodarone Glucuronide (3-Hydroxy_MDEA_Glc) (M15) diffusion extracellular to periplasm, no gene assigned.
- 3-Hydroxy N-Desethylamiodarone Glucuronide (3-Hydroxy_MDEA_Glc) (M15) [periplasm] + proton [periplasm] => 3-Hydroxy N-Desethylamiodarone Glucuronide (3-Hydroxy_MDEA_Glc) (M15) [cytosol] + proton [cytosol]. Glucuronate transport in via proton symport 3-Hydroxy N-Desethylamiodarone Glucuronide (3-Hydroxy_MDEA_Glc) (M15), periplasmatic, no gene assigned.
- 3-Hydroxy N-Desethylamiodarone (3-Hydroxy_MDEA) (M8) [cytosol] => 3-Hydroxy N-Desethylamiodarone (3-Hydroxy_MDEA) (M8) [periplasm]. beta-glucuronidase reaction product export 3-Hydroxy N-Desethylamiodarone (3-Hydroxy_MDEA) (M8), periplasmatic, no gene assigned.
- 3-Hydroxy N-Desethylamiodarone (3-Hydroxy_MDEA) (M8) [extracellular space] <=> 3-Hydroxy N-Desethylamiodarone (3-Hydroxy_MDEA) (M8) [periplasm]. 3-Hydroxy N-Desethylamiodarone (3-Hydroxy_MDEA) (M8) diffusion extracellular to periplasm, no gene assigned.
- 3-Hydroxymorphinan O-Glucuronide [extracellular space] <=> 3-Hydroxymorphinan O-Glucuronide [periplasm]. 3-Hydroxymorphinan O-Glucuronide diffusion extracellular to periplasm, no gene assigned.
- 3-Hydroxymorphinan O-Glucuronide [periplasm] + proton [periplasm] => 3-Hydroxymorphinan O-Glucuronide [cytosol] + proton [cytosol]. Glucuronate transport in via proton symport 3-Hydroxymorphinan O-Glucuronide, periplasmatic, no gene assigned.
- 3-Hydroxymorphinan [cytosol] => 3-Hydroxymorphinan [periplasm]. beta-glucuronidase reaction product export 3-Hydroxymorphinan, periplasmatic, no gene assigned.
- 3-Hydroxymorphinan [extracellular space] <=> 3-Hydroxymorphinan [periplasm]. 3-Hydroxymorphinan diffusion extracellular to periplasm, no gene assigned.
- 4-Aminobutanoate [extracellular space] <=> 4-Aminobutanoate [periplasm]. 4-Aminobutanoate diffusion extracellular to periplasm, no gene assigned.
- 4-Aminobutanoate [periplasm] + proton [periplasm] => 4-Aminobutanoate [cytosol] + proton [cytosol]. 4-aminobutyrate reversible transport in via proton symport, irreversible, periplasmatic, no gene assigned.
- 4-Aminobutanoate [cytosol] + L-glutamate [periplasm] <=> 4-Aminobutanoate [periplasm] + L-glutamate [cytosol]. 4-aminobutyrate/glutamate antiport, periplasmatic, no gene assigned.
- 4-Aminobenzoate [extracellular space] <=> 4-Aminobenzoate [periplasm]. 4-Aminobenzoate diffusion extracellular to periplasm, no gene assigned.
- 4-Aminobenzoate [periplasm] + proton [periplasm] => 4-Aminobenzoate [cytosol] + proton [cytosol]. 4-aminobenzoic acid transport via proton symport, periplasmatic, no gene assigned.
- 4-Dehydroxytempol 1-O-Glucuronide [extracellular space] <=> 4-Dehydroxytempol 1-O-Glucuronide [periplasm]. 4-Dehydroxytempol 1-O-Glucuronide diffusion extracellular to periplasm, no gene assigned.
- 4-Dehydroxytempol 1-O-Glucuronide [periplasm] + proton [periplasm] => 4-Dehydroxytempol 1-O-Glucuronide [cytosol] + proton [cytosol]. Glucuronate transport in via proton symport 4-Dehydroxytempol 1-O-Glucuronide, periplasmatic, no gene assigned.
- 4-Dehydroxytempol [cytosol] => 4-Dehydroxytempol [periplasm]. beta-glucuronidase reaction product export 4-Dehydroxytempol, periplasmatic, no gene assigned.
- 4-Dehydroxytempol [extracellular space] <=> 4-Dehydroxytempol [periplasm]. 4-Dehydroxytempol diffusion extracellular to periplasm, no gene assigned.
- 4-OH-midazolam-glucuronide [extracellular space] <=> 4-OH-midazolam-glucuronide [periplasm]. 4-OH-midazolam-glucuronide diffusion extracellular to periplasm, no gene assigned.
- 4-OH-midazolam-glucuronide [periplasm] + proton [periplasm] => 4-OH-midazolam-glucuronide [cytosol] + proton [cytosol]. Glucuronate transport in via proton symport 4-OH-midazolam-glucuronide, periplasmatic, no gene assigned.
- (4-hydroxyphenyl)acetaldehyde [extracellular space] <=> (4-hydroxyphenyl)acetaldehyde [periplasm]. (4-hydroxyphenyl)acetaldehyde diffusion extracellular to periplasm, no gene assigned.
- (4-hydroxyphenyl)acetaldehyde [periplasm] + proton [periplasm] <=> (4-hydroxyphenyl)acetaldehyde [cytosol] + proton [cytosol]. (4-hydroxyphenyl)acetaldehyde transport in via proton symport reversible, periplasmatic, no gene assigned.
- 4-OH-midazolam [cytosol] => 4-OH-midazolam [periplasm]. beta-glucuronidase reaction product export 4-OH-midazolam, periplasmatic, no gene assigned.
- 4-OH-midazolam [extracellular space] <=> 4-OH-midazolam [periplasm]. 4-OH-midazolam diffusion extracellular to periplasm, no gene assigned.
- 4-Hydroxydiclofenac Glucuronide [extracellular space] <=> 4-Hydroxydiclofenac Glucuronide [periplasm]. 4-Hydroxydiclofenac Glucuronide diffusion extracellular to periplasm, no gene assigned.
- 4-Hydroxydiclofenac Glucuronide [periplasm] + proton [periplasm] => 4-Hydroxydiclofenac Glucuronide [cytosol] + proton [cytosol]. Glucuronate transport in via proton symport 4-Hydroxydiclofenac Glucuronide, periplasmatic, no gene assigned.
- 4-Hydroxydiclofenac [cytosol] => 4-Hydroxydiclofenac [periplasm]. beta-glucuronidase reaction product export 4-Hydroxydiclofenac, periplasmatic, no gene assigned.
- 4-Hydroxydiclofenac [extracellular space] <=> 4-Hydroxydiclofenac [periplasm]. 4-Hydroxydiclofenac diffusion extracellular to periplasm, no gene assigned.
- 4-Hydroxybenzyl Ketoprofen Glucuronide [extracellular space] <=> 4-Hydroxybenzyl Ketoprofen Glucuronide [periplasm]. 4-Hydroxybenzyl Ketoprofen Glucuronide diffusion extracellular to periplasm, no gene assigned.
- 4-Hydroxybenzyl Ketoprofen Glucuronide [periplasm] + proton [periplasm] => 4-Hydroxybenzyl Ketoprofen Glucuronide [cytosol] + proton [cytosol]. Glucuronate transport in via proton symport 4-Hydroxybenzyl Ketoprofen Glucuronide, periplasmatic, no gene assigned.
- 4-Hydroxybenzyl Ketoprofen [cytosol] => 4-Hydroxybenzyl Ketoprofen [periplasm]. beta-glucuronidase reaction product export 4-Hydroxybenzyl Ketoprofen, periplasmatic, no gene assigned.
- 4-Hydroxybenzyl Ketoprofen [extracellular space] <=> 4-Hydroxybenzyl Ketoprofen [periplasm]. 4-Hydroxybenzyl Ketoprofen diffusion extracellular to periplasm, no gene assigned.
- 4-Hydroxy Levamisole Glucuronide [extracellular space] <=> 4-Hydroxy Levamisole Glucuronide [periplasm]. 4-Hydroxy Levamisole Glucuronide diffusion extracellular to periplasm, no gene assigned.
- 4-Hydroxy Levamisole Glucuronide [periplasm] + proton [periplasm] => 4-Hydroxy Levamisole Glucuronide [cytosol] + proton [cytosol]. Glucuronate transport in via proton symport 4-Hydroxy Levamisole Glucuronide, periplasmatic, no gene assigned.
- 4-Hydroxy Levamisole (M1) [cytosol] => 4-Hydroxy Levamisole (M1) [periplasm]. beta-glucuronidase reaction product export 4-Hydroxy Levamisole (M1), periplasmatic, no gene assigned.
- 4-Hydroxy Levamisole (M1) [extracellular space] <=> 4-Hydroxy Levamisole (M1) [periplasm]. 4-Hydroxy Levamisole (M1) diffusion extracellular to periplasm, no gene assigned.
- 4-Hydroxymethamphetamine Glucuronide [extracellular space] <=> 4-Hydroxymethamphetamine Glucuronide [periplasm]. 4-Hydroxymethamphetamine Glucuronide diffusion extracellular to periplasm, no gene assigned.
- 4-Hydroxymethamphetamine Glucuronide [periplasm] + proton [periplasm] => 4-Hydroxymethamphetamine Glucuronide [cytosol] + proton [cytosol]. Glucuronate transport in via proton symport 4-Hydroxymethamphetamine Glucuronide, periplasmatic, no gene assigned.
- 4-Hydroxymethamphetamine [cytosol] => 4-Hydroxymethamphetamine [periplasm]. beta-glucuronidase reaction product export 4-Hydroxymethamphetamine, periplasmatic, no gene assigned.
- 4-Hydroxymethamphetamine [extracellular space] <=> 4-Hydroxymethamphetamine [periplasm]. 4-Hydroxymethamphetamine diffusion extracellular to periplasm, no gene assigned.
- 4-Hydroxypropranolol Glucuronide [extracellular space] <=> 4-Hydroxypropranolol Glucuronide [periplasm]. 4-Hydroxypropranolol Glucuronide diffusion extracellular to periplasm, no gene assigned.
- 4-Hydroxypropranolol Glucuronide [periplasm] + proton [periplasm] => 4-Hydroxypropranolol Glucuronide [cytosol] + proton [cytosol]. Glucuronate transport in via proton symport 4-Hydroxypropranolol Glucuronide, periplasmatic, no gene assigned.
- 4-Hydroxypropanolol [cytosol] => 4-Hydroxypropanolol [periplasm]. beta-glucuronidase reaction product export 4-Hydroxypropanolol, periplasmatic, no gene assigned.
- 4-Hydroxypropanolol [extracellular space] <=> 4-Hydroxypropanolol [periplasm]. 4-Hydroxypropanolol diffusion extracellular to periplasm, no gene assigned.
- 4-Hydroxy Triazolam Glucuronide [extracellular space] <=> 4-Hydroxy Triazolam Glucuronide [periplasm]. 4-Hydroxy Triazolam Glucuronide diffusion extracellular to periplasm, no gene assigned.
- 4-Hydroxy Triazolam Glucuronide [periplasm] + proton [periplasm] => 4-Hydroxy Triazolam Glucuronide [cytosol] + proton [cytosol]. Glucuronate transport in via proton symport 4-Hydroxy Triazolam Glucuronide, periplasmatic, no gene assigned.
- 4-Hydroxytriazolam [cytosol] => 4-Hydroxytriazolam [periplasm]. beta-glucuronidase reaction product export 4-Hydroxytriazolam, periplasmatic, no gene assigned.
- 4-Hydroxytriazolam [extracellular space] <=> 4-Hydroxytriazolam [periplasm]. 4-Hydroxytriazolam diffusion extracellular to periplasm, no gene assigned.
- 4-Hydroxyvoriconazole Glucuronide [extracellular space] <=> 4-Hydroxyvoriconazole Glucuronide [periplasm]. 4-Hydroxyvoriconazole Glucuronide diffusion extracellular to periplasm, no gene assigned.
- 4-Hydroxyvoriconazole Glucuronide [periplasm] + proton [periplasm] => 4-Hydroxyvoriconazole Glucuronide [cytosol] + proton [cytosol]. Glucuronate transport in via proton symport 4-Hydroxyvoriconazole Glucuronide, periplasmatic, no gene assigned.
- 4-Hydroxyvoriconazole [cytosol] => 4-Hydroxyvoriconazole [periplasm]. beta-glucuronidase reaction product export 4-Hydroxyvoriconazole, periplasmatic, no gene assigned.
- 4-Hydroxyvoriconazole [extracellular space] <=> 4-Hydroxyvoriconazole [periplasm]. 4-Hydroxyvoriconazole diffusion extracellular to periplasm, no gene assigned.
- 5-Aminosalicylic Acid (Mesalamine) [extracellular space] <=> 5-Aminosalicylic Acid (Mesalamine) [periplasm]. 5-aminosalicylic acid (Mesalamine) diffusion extracellular to periplasm, no gene assigned.
- 5-Aminosalicylic Acid (Mesalamine) [periplasm] <=> 5-Aminosalicylic Acid (Mesalamine) [cytosol]. 5-aminosalicylic acid permease, periplasmatic, no gene assigned.
- 5-Fluorouracil [extracellular space] <=> 5-Fluorouracil [periplasm]. 5-Fluorouracil diffusion extracellular to periplasm, no gene assigned.
- 5-Fluorouracil [periplasm] <=> 5-Fluorouracil [cytosol]. 5-Fluorouracil transport via Faciliated Diffusion, periplasmatic, no gene assigned.
- 5-Methyltetrahydrofolate [extracellular space] <=> 5-Methyltetrahydrofolate [periplasm]. 5-Methyltetrahydrofolate diffusion extracellular to periplasm, no gene assigned.
- 5-hydroxy-fluvastatin-glucuronide [extracellular space] <=> 5-hydroxy-fluvastatin-glucuronide [periplasm]. 5-hydroxy-fluvastatin-glucuronide diffusion extracellular to periplasm, no gene assigned.
- 5-hydroxy-fluvastatin-glucuronide [periplasm] + proton [periplasm] => 5-hydroxy-fluvastatin-glucuronide [cytosol] + proton [cytosol]. Glucuronate transport in via proton symport 5-hydroxy-fluvastatin-glucuronide, periplasmatic, no gene assigned.
- 5-hydroxy-fluvastatin [cytosol] => 5-hydroxy-fluvastatin [periplasm]. beta-glucuronidase reaction product export 5-hydroxy-fluvastatin, periplasmatic, no gene assigned.
- 5-hydroxy-fluvastatin [extracellular space] <=> 5-hydroxy-fluvastatin [periplasm]. 5-hydroxy-fluvastatin diffusion extracellular to periplasm, no gene assigned.
- 5-Hydroxy-Sulfapyridine-O-Glucuronide [extracellular space] <=> 5-Hydroxy-Sulfapyridine-O-Glucuronide [periplasm]. 5-Hydroxy-Sulfapyridine-O-Glucuronide diffusion extracellular to periplasm, no gene assigned.
- 5-Hydroxy-Sulfapyridine-O-Glucuronide [periplasm] + proton [periplasm] => 5-Hydroxy-Sulfapyridine-O-Glucuronide [cytosol] + proton [cytosol]. Glucuronate transport in via proton symport 5-Hydroxy-Sulfapyridine-O-Glucuronide, periplasmatic, no gene assigned.
- 5-Hydroxy-Sulfapyridine [cytosol] => 5-Hydroxy-Sulfapyridine [periplasm]. beta-glucuronidase reaction product export 5-Hydroxy-Sulfapyridine, periplasmatic, no gene assigned.
- 5-Hydroxy-Sulfapyridine [extracellular space] <=> 5-Hydroxy-Sulfapyridine [periplasm]. 5-Hydroxy-Sulfapyridine diffusion extracellular to periplasm, no gene assigned.
- 6-beta-OH-gliclazide-glucuronide [extracellular space] <=> 6-beta-OH-gliclazide-glucuronide [periplasm]. 6-beta-OH-gliclazide-glucuronide diffusion extracellular to periplasm, no gene assigned.
- 6-beta-OH-gliclazide-glucuronide [periplasm] + proton [periplasm] => 6-beta-OH-gliclazide-glucuronide [cytosol] + proton [cytosol]. Glucuronate transport in via proton symport 6-beta-OH-gliclazide-glucuronide, periplasmatic, no gene assigned.
- 6-beta-OH-gliclazide [cytosol] => 6-beta-OH-gliclazide [periplasm]. beta-glucuronidase reaction product export 6-beta-OH-gliclazide, periplasmatic, no gene assigned.
- 6-beta-OH-gliclazide [extracellular space] <=> 6-beta-OH-gliclazide [periplasm]. 6-beta-OH-gliclazide diffusion extracellular to periplasm, no gene assigned.
- 6-hydroxy-fluvastatin-glucuronide [extracellular space] <=> 6-hydroxy-fluvastatin-glucuronide [periplasm]. 6-hydroxy-fluvastatin-glucuronide diffusion extracellular to periplasm, no gene assigned.
- 6-hydroxy-fluvastatin-glucuronide [periplasm] + proton [periplasm] => 6-hydroxy-fluvastatin-glucuronide [cytosol] + proton [cytosol]. Glucuronate transport in via proton symport 6-hydroxy-fluvastatin-glucuronide, periplasmatic, no gene assigned.
- 6-hydroxy-fluvastatin [cytosol] => 6-hydroxy-fluvastatin [periplasm]. beta-glucuronidase reaction product export 6-hydroxy-fluvastatin, periplasmatic, no gene assigned.
- 6-hydroxy-fluvastatin [extracellular space] <=> 6-hydroxy-fluvastatin [periplasm]. 6-hydroxy-fluvastatin diffusion extracellular to periplasm, no gene assigned.
- 7-Aminoclonazepam [extracellular space] <=> 7-Aminoclonazepam [periplasm]. 7-Aminoclonazepam diffusion extracellular to periplasm, no gene assigned.
- 7-beta-OH-gliclazide-glucuronide [extracellular space] <=> 7-beta-OH-gliclazide-glucuronide [periplasm]. 7-beta-OH-gliclazide-glucuronide diffusion extracellular to periplasm, no gene assigned.
- 7-beta-OH-gliclazide-glucuronide [periplasm] + proton [periplasm] => 7-beta-OH-gliclazide-glucuronide [cytosol] + proton [cytosol]. Glucuronate transport in via proton symport (in),7-beta-OH-gliclazide-glucuronide, periplasmatic, no gene assigned.
- 7-beta-OH-gliclazide [cytosol] => 7-beta-OH-gliclazide [periplasm]. beta-glucuronidase reaction product export,7-beta-OH-gliclazide, periplasmatic, no gene assigned.
- 7-beta-OH-gliclazide [extracellular space] <=> 7-beta-OH-gliclazide [periplasm]. 7-beta-OH-gliclazide diffusion extracellular to periplasm, no gene assigned.
- 7-Dehydrochenodeoxycholate [extracellular space] <=> 7-Dehydrochenodeoxycholate [periplasm]. 7-Dehydrochenodeoxycholate diffusion extracellular to periplasm, no gene assigned.
- 3alpha,12alpha-Dihydroxy-7-oxo-5beta-cholanate [extracellular space] <=> 3alpha,12alpha-Dihydroxy-7-oxo-5beta-cholanate [periplasm]. 3alpha,12alpha-Dihydroxy-7-oxo-5beta-cholanate diffusion extracellular to periplasm, no gene assigned.
- 3alpha,12alpha-Dihydroxy-7-oxo-5beta-cholanate [periplasm] + proton [periplasm] <=> 3alpha,12alpha-Dihydroxy-7-oxo-5beta-cholanate [cytosol] + proton [cytosol]. Bile acid transport, 7-Dehydrocholate, periplasmatic, no gene assigned.
- 7-hydroxy-Efavirenz Glucuronide [extracellular space] <=> 7-hydroxy-Efavirenz Glucuronide [periplasm]. 7-hydroxy-Efavirenz Glucuronide diffusion extracellular to periplasm, no gene assigned.
- 7-hydroxy-Efavirenz Glucuronide [periplasm] + proton [periplasm] => 7-hydroxy-Efavirenz Glucuronide [cytosol] + proton [cytosol]. Glucuronate transport in via proton symport 7-hydroxy-Efavirenz Glucuronide, periplasmatic, no gene assigned.
- 7-hydroxy-Efavirenz [cytosol] => 7-hydroxy-Efavirenz [periplasm]. beta-glucuronidase reaction product export 7-hydroxy-Efavirenz, periplasmatic, no gene assigned.
- 7-hydroxy-Efavirenz [extracellular space] <=> 7-hydroxy-Efavirenz [periplasm]. 7-hydroxy-Efavirenz diffusion extracellular to periplasm, no gene assigned.
- 8,14-Dihydroxyefavirenz Glucuronide [extracellular space] <=> 8,14-Dihydroxyefavirenz Glucuronide [periplasm]. 8,14-Dihydroxyefavirenz Glucuronide diffusion extracellular to periplasm, no gene assigned.
- 8,14-Dihydroxyefavirenz Glucuronide [periplasm] + proton [periplasm] => 8,14-Dihydroxyefavirenz Glucuronide [cytosol] + proton [cytosol]. Glucuronate transport in via proton symport 8 14-Dihydroxyefavirenz Glucuronide, periplasmatic, no gene assigned.
- 8,14-Dihydroxyefavirenz [cytosol] => 8,14-Dihydroxyefavirenz [periplasm]. beta-glucuronidase reaction product export 8 14-Dihydroxyefavirenz, periplasmatic, no gene assigned.
- 8,14-Dihydroxyefavirenz [extracellular space] <=> 8,14-Dihydroxyefavirenz [periplasm]. 8,14-Dihydroxyefavirenz diffusion extracellular to periplasm, no gene assigned.
- 8-hydroxy-Efavirenz Glucuronide [extracellular space] <=> 8-hydroxy-Efavirenz Glucuronide [periplasm]. 8-hydroxy-Efavirenz Glucuronide diffusion extracellular to periplasm, no gene assigned.
- 8-hydroxy-Efavirenz Glucuronide [periplasm] + proton [periplasm] => 8-hydroxy-Efavirenz Glucuronide [cytosol] + proton [cytosol]. Glucuronate transport in via proton symport 8-hydroxy-Efavirenz Glucuronide, periplasmatic, no gene assigned.
- 8-hydroxy-Efavirenz [cytosol] => 8-hydroxy-Efavirenz [periplasm]. beta-glucuronidase reaction product export 8-hydroxy-Efavirenz, periplasmatic, no gene assigned.
- 8-hydroxy-Efavirenz [extracellular space] <=> 8-hydroxy-Efavirenz [periplasm]. 8-hydroxy-Efavirenz diffusion extracellular to periplasm, no gene assigned.
- N-Acetyl-5-Aminosalicylic Acid [cytosol] <=> N-Acetyl-5-Aminosalicylic Acid [periplasm]. N-Acetyl-5-Aminosalicylic Acid permease, periplasmatic, no gene assigned.
- N-Acetyl-5-Aminosalicylic Acid [extracellular space] <=> N-Acetyl-5-Aminosalicylic Acid [periplasm]. N-Acetyl-5-Aminosalicylic Acid diffusion extracellular to periplasm, no gene assigned.
- Acetaldehyde [extracellular space] <=> Acetaldehyde [periplasm]. acetaldehyde diffusion extracellular to periplasm, no gene assigned.
- Acetaldehyde [periplasm] <=> Acetaldehyde [cytosol]. Acetaldehyde Reversible Transport, periplasmatic, no gene assigned.
- N-acetyl-D-glucosamine [extracellular space] <=> N-acetyl-D-glucosamine [periplasm]. N-acetyl-D-glucosamine diffusion extracellular to periplasm, no gene assigned.
- N-acetyl-D-glucosamine [periplasm] + Phosphoenolpyruvate [cytosol] => N-acetyl-D-glucosamine 6-phosphate(2-) [cytosol] + Pyruvate [cytosol]. N-Acetyl-D-glucosamine transport via PEP:Pyr PTS, periplasmatic, no gene assigned.
- N-Acetylisoniazid [cytosol] <=> N-Acetylisoniazid [periplasm]. N-Acetylisoniazid permease, periplasmatic, no gene assigned.
- N-Acetylisoniazid [extracellular space] <=> N-Acetylisoniazid [periplasm]. N-Acetylisoniazid diffusion extracellular to periplasm, no gene assigned.
- Acetaminophen glucuronide [extracellular space] <=> Acetaminophen glucuronide [periplasm]. Acetaminophen glucuronide diffusion extracellular to periplasm, no gene assigned.
- Acetaminophen glucuronide [periplasm] + proton [periplasm] => Acetaminophen glucuronide [cytosol] + proton [cytosol]. Glucuronate transport in via proton symport Acetaminophen glucuronide, periplasmatic, no gene assigned.
- Acetaminophen Glucuronide [extracellular space] <=> Acetaminophen Glucuronide [periplasm]. Acetaminophen Glucuronide diffusion extracellular to periplasm, no gene assigned.
- Acetaminophen Glucuronide [periplasm] + proton [periplasm] => Acetaminophen Glucuronide [cytosol] + proton [cytosol]. Glucuronate transport in via proton symport Acetaminophen Glucuronide, periplasmatic, no gene assigned.
- acetaminophen/ paracetamol [cytosol] => acetaminophen/ paracetamol [periplasm]. beta-glucuronidase reaction product export Acetaminophen, periplasmatic, no gene assigned.
- acetaminophen/ paracetamol [extracellular space] <=> acetaminophen/ paracetamol [periplasm]. acetaminophen/ paracetamol diffusion extracellular to periplasm, no gene assigned.
- Acetyl 4-Aminobenzoylglycine Glucuronide [extracellular space] <=> Acetyl 4-Aminobenzoylglycine Glucuronide [periplasm]. Acetyl 4-Aminobenzoylglycine Glucuronide diffusion extracellular to periplasm, no gene assigned.
- Acetyl 4-Aminobenzoylglycine Glucuronide [periplasm] + proton [periplasm] => Acetyl 4-Aminobenzoylglycine Glucuronide [cytosol] + proton [cytosol]. Glucuronate transport in via proton symport Acetyl 4-Aminobenzoylglycine Glucuronide, periplasmatic, no gene assigned.
- Acetyl 4-Aminobenzoylglycine [cytosol] => Acetyl 4-Aminobenzoylglycine [periplasm]. beta-glucuronidase reaction product export Acetyl 4-Aminobenzoylglycine, periplasmatic, no gene assigned.
- Acetyl 4-Aminobenzoylglycine [extracellular space] <=> Acetyl 4-Aminobenzoylglycine [periplasm]. Acetyl 4-Aminobenzoylglycine diffusion extracellular to periplasm, no gene assigned.
- Acetate [extracellular space] <=> Acetate [periplasm]. acetate diffusion extracellular to periplasm, no gene assigned.
- Acetate [periplasm] <=> Acetate [cytosol]. acetate transporter, periplasmatic, no gene assigned.
- Adenosine [extracellular space] <=> Adenosine [periplasm]. Adenosine diffusion extracellular to periplasm, no gene assigned.
- Adenosine [periplasm] + proton [periplasm] <=> Adenosine [cytosol] + proton [cytosol]. Adenosine Transport Cnt3, periplasmatic, no gene assigned.
- Adenosylcobalamin [extracellular space] <=> Adenosylcobalamin [periplasm]. Adenosylcobalamin diffusion extracellular to periplasm, no gene assigned.
- Adenosylcobalamin [periplasm] + ATP [cytosol] + Water [cytosol] => Adenosylcobalamin [cytosol] + ADP [cytosol] + proton [cytosol] + hydrogenphosphate [cytosol]. Adenosylcobalamin transport via ABC system, periplasmatic, no gene assigned.
- Adenosylcobalamin [cytosol] => Adenosylcobalamin [periplasm]. Release of B12 by SIMPle Diffusion, periplasmatic, no gene assigned.
- 2-Oxoglutarate [extracellular space] <=> 2-Oxoglutarate [periplasm]. 2-Oxoglutarate diffusion extracellular to periplasm, no gene assigned.
- 2-Oxoglutarate [periplasm] + proton [periplasm] <=> 2-Oxoglutarate [cytosol] + proton [cytosol]. 2-oxoglutarate reversible transport via symport, periplasmatic, no gene assigned.
- L-alanyl-L-aspartate [extracellular space] <=> L-alanyl-L-aspartate [periplasm]. L-alanyl-L-aspartate diffusion extracellular to periplasm, no gene assigned.
- L-alanyl-L-aspartate [periplasm] + ATP [cytosol] + Water [cytosol] => ADP [cytosol] + L-alanyl-L-aspartate [cytosol] + proton [cytosol] + hydrogenphosphate [cytosol]. L-alanyl-L-aspartate transport via ABC system, periplasmatic, no gene assigned.
- L-alanyl-L-glutamine [extracellular space] <=> L-alanyl-L-glutamine [periplasm]. L-alanyl-L-glutamine diffusion extracellular to periplasm, no gene assigned.
- L-alanyl-L-glutamine [periplasm] + ATP [cytosol] + Water [cytosol] => ADP [cytosol] + L-alanyl-L-glutamine [cytosol] + proton [cytosol] + hydrogenphosphate [cytosol]. L-alanyl-L-glutamine transport via ABC system, periplasmatic, no gene assigned.